# Microbial metabolism in diverse environments - Streptomyces tendae (part 2 of 2)
KEGG pathway stee01120
Organism: Streptomyces tendae (Prokaryotes > Bacteria > Actinomycetota > Streptomyces)
Derived from the reference map by orthology, which does not show that the pathway is active here.
Only part of this genome's gene assignments is listed here.

[Further reactions]
  Adipate semialdehyde <=> Adipate. Adipate semialdehyde + NADP+ + H2O <=> Adipate + NADPH + H+ (R05099, EC 1.2.1.4). Catalysed by NADP-dependent aldehyde dehydrogenase: F3L20_08415.
  L-Glutamate <=> L-Glutamine. 2 L-Glutamate + NADP+ <=> L-Glutamine + 2-Oxoglutarate + NADPH + H+ (R00114, EC 1.4.1.13). Catalysed by glutamate synthase (NADPH) large chain: gltB; glutamate synthase (NADPH) small chain: F3L20_23440, F3L20_23690.
  L-Glutamate <=> 2-Oxoglutarate. L-Glutamate + NAD+ + H2O <=> 2-Oxoglutarate + Ammonia + NADH + H+ (R00243, EC 1.4.1.2). Catalysed by glutamate dehydrogenase: F3L20_28240.
  2-Oxoglutarate <=> Succinyl-CoA. 2-Oxoglutarate + CoA + NAD+ <=> Succinyl-CoA + CO2 + NADH + H+ (R08549, EC 1.2.1.105). Catalysed by dihydrolipoyl dehydrogenase: lpdA; multifunctional 2-oxoglutarate metabolism enzyme: F3L20_05850.
  L-Glutamate <=> 4-Aminobutanoate. L-Glutamate <=> 4-Aminobutanoate + CO2 (R00261, EC 4.1.1.15). Catalysed by glutamate decarboxylase: F3L20_01770.
  4-Aminobutanoate <=> Succinate semialdehyde. 4-Aminobutanoate + 2-Oxoglutarate <=> Succinate semialdehyde + L-Glutamate (R01648, EC 2.6.1.19). Catalysed by 4-aminobutyrate aminotransferase: F3L20_13520; 4-aminobutyrate aminotransferase / (S)-3-amino-2-methylpropionate transaminase / 5-aminovalerate transaminase: gabT.
  L-Glutamate <=> L-Glutamyl-tRNA(Glu). tRNA(Glu) + L-Glutamate + ATP <=> L-Glutamyl-tRNA(Glu) + Diphosphate + AMP (R05578, EC 6.1.1.17). Catalysed by glutamyl-tRNA synthetase: F3L20_06965.
  (S)-4-Amino-5-oxopentanoate <=> 5-Aminolevulinate. 5-Aminolevulinate <=> (S)-4-Amino-5-oxopentanoate (R02272, EC 5.4.3.8). Catalysed by glutamate-1-semialdehyde 2,1-aminomutase: hemL (F3L20_02480), F3L20_11775.
  5-Aminolevulinate <=> Porphobilinogen. 2 5-Aminolevulinate <=> Porphobilinogen + 2 H2O (R00036, EC 4.2.1.24). Catalysed by porphobilinogen synthase: hemB (F3L20_02275).
  Porphobilinogen <=> Hydroxymethylbilane. 4 Porphobilinogen + H2O <=> Hydroxymethylbilane + 4 Ammonia (R00084, EC 2.5.1.61). Catalysed by hydroxymethylbilane synthase: hemC (F3L20_02225), hemC (F3L20_21360).
  Hydroxymethylbilane <=> Uroporphyrinogen III. Hydroxymethylbilane <=> Uroporphyrinogen III + H2O (R03165, EC 4.2.1.75). Catalysed by uroporphyrinogen III methyltransferase / synthase: F3L20_02230.
  Uroporphyrinogen III <=> Precorrin 2. 2 S-Adenosyl-L-methionine + Uroporphyrinogen III <=> 2 S-Adenosyl-L-homocysteine + Precorrin 2 (R03194, EC 2.1.1.107). Catalysed by uroporphyrin-III C-methyltransferase / precorrin-2 dehydrogenase / sirohydrochlorin ferrochelatase: cobA (F3L20_10085); uroporphyrinogen III methyltransferase / synthase: F3L20_02230.
  Precorrin 2 <=> Sirohydrochlorin. Precorrin 2 + NAD+ <=> Sirohydrochlorin + NADH + H+ (R03947, EC 1.3.1.76). Catalysed by uroporphyrin-III C-methyltransferase / precorrin-2 dehydrogenase / sirohydrochlorin ferrochelatase: cobA.
  3-Phospho-D-glycerate <=> 3-Phosphonooxypyruvate. 3-Phospho-D-glycerate + NAD+ <=> 3-Phosphonooxypyruvate + NADH + H+ (R01513, EC 1.1.1.95). Catalysed by D-3-phosphoglycerate dehydrogenase / 2-oxoglutarate reductase: F3L20_06805.
  D-Fructose 6-phosphate <=> D-Fructose 1,6-bisphosphate. Diphosphate + D-Fructose 6-phosphate <=> Orthophosphate + D-Fructose 1,6-bisphosphate (R00764, EC 2.7.1.90). Catalysed by ATP-dependent phosphofructokinase / diphosphate-dependent phosphofructokinase: F3L20_06405, F3L20_23000, F3L20_24170.
  Hydrogen sulfide + O-Acetyl-L-serine <=> Acetate + L-Cysteine. O-Acetyl-L-serine + Hydrogen sulfide <=> L-Cysteine + Acetate (R00897, EC 2.5.1.47). Catalysed by cysteine synthase: F3L20_22360.
  L-Serine <=> 5,10-Methylenetetrahydromethanopterin. L-Serine + 5,6,7,8-Tetrahydromethanopterin <=> 5,10-Methylenetetrahydromethanopterin + Glycine + H2O (R09099, EC 2.1.2.1). Catalysed by glycine hydroxymethyltransferase: F3L20_04000, F3L20_06580.
  2-Phospho-D-glycerate <=> 3-Phospho-D-glycerate (R01518, EC 5.4.2.11). Catalysed by 2,3-bisphosphoglycerate-dependent phosphoglycerate mutase: F3L20_30225.
  Homogentisate <=> 4-Maleylacetoacetate. Homogentisate + Oxygen <=> 4-Maleylacetoacetate (R02519, EC 1.13.11.5). Catalysed by homogentisate 1,2-dioxygenase: hmgA (F3L20_09265).
  Formate <=> CO2. Formate + NAD+ <=> H+ + CO2 + NADH (R00519, EC 1.17.1.9). Catalysed by formate dehydrogenase subunit gamma: F3L20_09435, F3L20_32115.
  S-(Hydroxymethyl)glutathione <=> S-Formylglutathione. S-(Hydroxymethyl)glutathione + NAD+ <=> S-Formylglutathione + NADH + H+ (R06983, EC 1.1.1.284). Catalysed by S-(hydroxymethyl)glutathione dehydrogenase / alcohol dehydrogenase: F3L20_09305.
  L-2,4-Diaminobutanoate <=> 1,3-Diaminopropane. L-2,4-Diaminobutanoate <=> 1,3-Diaminopropane + CO2 (R07650, EC 4.1.1.86). Catalysed by L-2,4-diaminobutyrate decarboxylase: desA.
  Ectoine <=> 5-Hydroxyectoine. Ectoine + 2-Oxoglutarate + Oxygen <=> 5-Hydroxyectoine + Succinate + CO2 (R08050, EC 1.14.11.55). Catalysed by ectoine hydroxylase: thpD (F3L20_08450).
  3-Hydroxypimeloyl-CoA <=> 3-Oxopimeloyl-CoA. 3-Hydroxypimeloyl-CoA + NAD+ <=> 3-Oxopimeloyl-CoA + NADH + H+ (R05305, EC 1.1.1.35). Catalysed by 3-hydroxyacyl-CoA dehydrogenase / enoyl-CoA hydratase / 3-hydroxybutyryl-CoA epimerase: F3L20_14890.
  3-Oxopimeloyl-CoA <=> Glutaryl-CoA. 3-Oxopimeloyl-CoA + CoA <=> Glutaryl-CoA + Acetyl-CoA (R05586, EC 2.3.1.16). Catalysed by acetyl-CoA acyltransferase: F3L20_12310.
  Urate <=> 5-Hydroxyisourate. Urate + Oxygen + H2O <=> 5-Hydroxyisourate + Hydrogen peroxide (R02106, EC 1.7.3.3). Catalysed by urate oxidase: pucL (F3L20_13210).
  5-Hydroxyisourate <=> 5-Hydroxy-2-oxo-4-ureido-2,5-dihydro-1H-imidazole-5-carboxylate. 5-Hydroxyisourate + H2O <=> 5-Hydroxy-2-oxo-4-ureido-2,5-dihydro-1H-imidazole-5-carboxylate (R06601, EC 3.5.2.17). Catalysed by 5-hydroxyisourate hydrolase: uraH (F3L20_13205).
  (S)-Allantoin <=> Allantoate. (S)-Allantoin + H2O <=> Allantoate (R02425, EC 3.5.2.5). Catalysed by allantoinase: allB (F3L20_13370).
  Allantoate <=> (S)-Ureidoglycolate + Urea. Allantoate + H2O <=> (S)-Ureidoglycolate + Urea (R02422, EC 3.5.3.4). Catalysed by allantoicase: alc (F3L20_13375).
  Urea <=> HCO3- + Ammonia. Urea + 2 H2O <=> HCO3- + 2 Ammonia (R13420, EC 3.5.1.5). Catalysed by urease subunit alpha: F3L20_06860, F3L20_11515, ureC (F3L20_20430); urease subunit beta: F3L20_11510, F3L20_20435; urease subunit gamma: F3L20_11505, F3L20_20445; urease subunit gamma/beta: ureA (F3L20_06855).
  Ammonia <=> L-Glutamine. ATP + L-Glutamate + Ammonia <=> ADP + Orthophosphate + L-Glutamine (R00253, EC 6.3.1.2). Catalysed by glutamine synthetase: glnA (F3L20_24535), F3L20_24675, glnA (F3L20_24810), F3L20_33355.
  1,3,7-Trimethyluric acid <=> 3,6,8-Trimethylallantoin. 1,3,7-Trimethyluric acid + Oxygen + 2 H2O <=> 3,6,8-Trimethylallantoin + CO2 + Hydrogen peroxide (R07981, EC 1.7.3.3). Catalysed by urate oxidase: pucL.
  O-Succinyl-L-homoserine + Hydrogen sulfide <=> L-Homocysteine + Succinate (R01288, EC 2.5.1.48). Catalysed by cystathionine gamma-synthase: F3L20_04530.
  Anthranilate <=> Anthraniloyl-CoA. ATP + Anthranilate + CoA <=> AMP + Diphosphate + Anthraniloyl-CoA (R00982, EC 6.2.1.32). Catalysed by 2-aminobenzoate-CoA ligase: F3L20_11990.
  Thiosulfate <=> Sulfite. Thiosulfate + Cyanide ion <=> Sulfite + Thiocyanate (R01931, EC 2.8.1.1). Catalysed by thiosulfate/3-mercaptopyruvate sulfurtransferase: F3L20_08255, F3L20_30435.
  Parapyruvate <=> Pyruvate. Parapyruvate <=> 2 Pyruvate (R00008, EC 4.1.3.17). Catalysed by 4-hydroxy-4-methyl-2-oxoglutarate aldolase: ligK (F3L20_15130).
  4-Carboxy-4-hydroxy-2-oxoadipate <=> Pyruvate + Oxaloacetate. 4-Carboxy-4-hydroxy-2-oxoadipate <=> Oxaloacetate + Pyruvate (R00350, EC 4.1.3.17). Catalysed by 4-hydroxy-4-methyl-2-oxoglutarate aldolase: ligK.
  O-Phospho-L-serine <=> L-Serine. O-Phospho-L-serine + H2O <=> L-Serine + Orthophosphate (R00582, EC 3.1.3.3). Catalysed by phosphoserine phosphatase: serB (F3L20_08795).
  Ethanol <=> Acetaldehyde. Ethanol + NADP+ <=> Acetaldehyde + NADPH + H+ (R00746, EC 1.1.1.2). Catalysed by alcohol dehydrogenase (NADP+): F3L20_04510, F3L20_19180.
  Ethanol <=> Acetaldehyde. Ethanol + NAD+ <=> Acetaldehyde + NADH + H+ (R00754, EC 1.1.1.1). Catalysed by alcohol dehydrogenase: F3L20_16855; S-(hydroxymethyl)glutathione dehydrogenase / alcohol dehydrogenase: F3L20_09305; alcohol dehydrogenase, propanol-preferring: F3L20_31915.
  D-Fructose 1-phosphate <=> Glycerone phosphate. D-Fructose 1-phosphate <=> Glycerone phosphate + D-Glyceraldehyde (R02568, EC 4.1.2.13). Catalysed by fructose-bisphosphate aldolase, class II: fbaA.
  alpha-D-Glucose <=> beta-D-Glucose (R01602, EC 5.1.3.3). Catalysed by aldose 1-epimerase: F3L20_01105, F3L20_25505, F3L20_25580.
  beta-D-Glucose <=> beta-D-Glucose 6-phosphate. ATP + beta-D-Glucose <=> ADP + beta-D-Glucose 6-phosphate (R01600, EC 2.7.1.2). Catalysed by glucokinase: F3L20_13420, F3L20_13605, F3L20_22525, F3L20_24205, F3L20_30050.
  alpha-D-Glucose <=> alpha-D-Glucose 6-phosphate. ATP + alpha-D-Glucose <=> ADP + alpha-D-Glucose 6-phosphate (R01786, EC 2.7.1.2). Catalysed by glucokinase: F3L20_13420, F3L20_13605, F3L20_22525, F3L20_24205, F3L20_30050.
  D-Glucose 1-phosphate <=> alpha-D-Glucose 6-phosphate (R00959, EC 5.4.2.2). Catalysed by phosphoglucomutase: F3L20_21045.
  Butanoyl-CoA <=> Crotonoyl-CoA. Butanoyl-CoA + NADP+ <=> Crotonoyl-CoA + NADPH + H+ (R09738, EC 1.3.1.86). Catalysed by crotonyl-CoA reductase: ccrA (F3L20_13735).
  2,4,6/3,5-Pentahydroxycyclohexanone <=> 3D-3,5/4-Trihydroxycyclohexane-1,2-dione. 2,4,6/3,5-Pentahydroxycyclohexanone <=> 3D-3,5/4-Trihydroxycyclohexane-1,2-dione + H2O (R02782, EC 4.2.1.44). Catalysed by inosose dehydratase: F3L20_15360.
  3D-3,5/4-Trihydroxycyclohexane-1,2-dione <=> 5-Deoxy-D-glucuronate. 3D-3,5/4-Trihydroxycyclohexane-1,2-dione + H2O <=> 5-Deoxy-D-glucuronate (R08603, EC 3.7.1.22). Catalysed by 3D-(3,5/4)-trihydroxycyclohexane-1,2-dione acylhydrolase (decyclizing): iolD (F3L20_15325).
  2-Deoxy-5-keto-D-gluconic acid <=> 2-Deoxy-5-keto-D-gluconic acid 6-phosphate. 2-Deoxy-5-keto-D-gluconic acid + ATP <=> 2-Deoxy-5-keto-D-gluconic acid 6-phosphate + ADP (R05661, EC 2.7.1.92). Catalysed by 5-dehydro-2-deoxygluconokinase: iolC (F3L20_15340).
  Benzoyl phosphate <=> Benzoate. Benzoyl phosphate + H2O <=> Benzoate + Orthophosphate (R01421, EC 3.6.1.7). Catalysed by acylphosphatase: F3L20_07135.
  Cholesterol <=> Cholest-4-en-3-one. Cholesterol + Oxygen <=> Cholest-4-en-3-one + Hydrogen peroxide (R01459, EC 1.1.3.6). Catalysed by cholesterol oxidase: F3L20_03745.
  Pyridoxamine <=> Pyridoxal. Pyridoxamine + H2O + Oxygen <=> Pyridoxal + Ammonia + Hydrogen peroxide (R01710, EC 1.4.3.5). Catalysed by pyridoxamine 5'-phosphate oxidase: pdxH (F3L20_29495), pdxH (F3L20_29625).
  Pyridoxine <=> Pyridoxal. Pyridoxine + Oxygen <=> Pyridoxal + Hydrogen peroxide (R01711, EC 1.4.3.5). Catalysed by pyridoxamine 5'-phosphate oxidase: pdxH.
  O-Phospho-L-homoserine <=> L-Threonine. O-Phospho-L-homoserine + H2O <=> L-Threonine + Orthophosphate (R01466, EC 4.2.3.1). Catalysed by threonine synthase: F3L20_06070, F3L20_30020.
  L-Threonine <=> Glycine. L-Threonine <=> Glycine + Acetaldehyde (R00751, EC 4.1.2.48). Catalysed by threonine aldolase: F3L20_22595.
  L-Homoserine <=> L-Aspartate 4-semialdehyde. L-Homoserine + NAD+ <=> L-Aspartate 4-semialdehyde + NADH + H+ (R01773, EC 1.1.1.3). Catalysed by homoserine dehydrogenase: F3L20_06065.
  L-Homoserine <=> L-Aspartate 4-semialdehyde. L-Homoserine + NADP+ <=> L-Aspartate 4-semialdehyde + NADPH + H+ (R01775, EC 1.1.1.3). Catalysed by homoserine dehydrogenase: F3L20_06065.
  L-Homoserine <=> O-Succinyl-L-homoserine. Succinyl-CoA + L-Homoserine <=> CoA + O-Succinyl-L-homoserine (R01777, EC 2.3.1.46). Catalysed by homoserine O-acetyltransferase/O-succinyltransferase: F3L20_15655.
  Pectin <=> Pectate. Pectin + n H2O <=> n Methanol + Pectate (R02362, EC 3.1.1.11). Catalysed by pectinesterase: F3L20_08375.
  L-Rhamnose <=> L-Rhamnulose (R02437, EC 5.3.1.14). Catalysed by L-rhamnose isomerase / sugar isomerase: rhaI (F3L20_16495).
  LL-2,6-Diaminoheptanedioate <=> meso-2,6-Diaminoheptanedioate (R02735, EC 5.1.1.7). Catalysed by diaminopimelate epimerase: F3L20_07990.
  meso-2,6-Diaminoheptanedioate <=> L-Lysine. meso-2,6-Diaminoheptanedioate <=> L-Lysine + CO2 (R00451, EC 4.1.1.20). Catalysed by diaminopimelate decarboxylase: F3L20_18695.
  D-Fructose <=> D-Fructose 1-phosphate. Protein N(pi)-phospho-L-histidine + D-Fructose <=> Protein histidine + D-Fructose 1-phosphate (R03232, EC 2.7.1.202). Catalysed by fructose PTS system EIIBC or EIIC component: F3L20_29220.
  2-Carboxy-2,5-dihydro-5-oxofuran-2-acetate <=> 2-Oxo-2,3-dihydrofuran-5-acetate. 2-Carboxy-2,5-dihydro-5-oxofuran-2-acetate <=> 2-Oxo-2,3-dihydrofuran-5-acetate + CO2 (R03470, EC 4.1.1.44). Catalysed by 4-carboxymuconolactone decarboxylase: F3L20_33570; 3-oxoadipate enol-lactonase / 4-carboxymuconolactone decarboxylase: pcaC.
  3-Hydroxy-3-(4-methylpent-3-en-1-yl)glutaryl-CoA <=> 7-Methyl-3-oxo-6-octenoyl-CoA. 3-Hydroxy-3-(4-methylpent-3-en-1-yl)glutaryl-CoA <=> 7-Methyl-3-oxo-6-octenoyl-CoA + Acetate (R08090, EC 4.1.3.4). Catalysed by hydroxymethylglutaryl-CoA lyase: F3L20_27225.
  7-Methyl-3-oxo-6-octenoyl-CoA <=> 5-Methylhex-4-enoyl-CoA + Acetyl-CoA. 7-Methyl-3-oxo-6-octenoyl-CoA + CoA <=> 5-Methylhex-4-enoyl-CoA + Acetyl-CoA (R08091, EC 2.3.1.16). Catalysed by acetyl-CoA acyltransferase: F3L20_12310.
  (2E)-5-Methylhexa-2,4-dienoyl-CoA <=> 3-Hydroxy-5-methylhex-4-enoyl-CoA. (2E)-5-Methylhexa-2,4-dienoyl-CoA + H2O <=> 3-Hydroxy-5-methylhex-4-enoyl-CoA (R08093, EC 4.2.1.17). Catalysed by enoyl-CoA hydratase: F3L20_06545; 3-hydroxyacyl-CoA dehydrogenase / enoyl-CoA hydratase / 3-hydroxybutyryl-CoA epimerase: F3L20_14890.
  3-Hydroxy-5-methylhex-4-enoyl-CoA <=> 5-Methyl-3-oxo-4-hexenoyl-CoA. 3-Hydroxy-5-methylhex-4-enoyl-CoA + NAD+ <=> 5-Methyl-3-oxo-4-hexenoyl-CoA + NADH + H+ (R08094, EC 1.1.1.35). Catalysed by 3-hydroxyacyl-CoA dehydrogenase / enoyl-CoA hydratase / 3-hydroxybutyryl-CoA epimerase: F3L20_14890.
  5-Methyl-3-oxo-4-hexenoyl-CoA <=> 3-Methylcrotonyl-CoA. 5-Methyl-3-oxo-4-hexenoyl-CoA + CoA <=> 3-Methylcrotonyl-CoA + Acetyl-CoA (R08095, EC 2.3.1.16). Catalysed by acetyl-CoA acyltransferase: F3L20_12310.
  O-Phospho-L-serine <=> 3-Phosphonooxypyruvate. O-Phospho-L-serine + 2-Oxoglutarate <=> 3-Phosphonooxypyruvate + L-Glutamate (R04173, EC 2.6.1.52). Catalysed by phosphoserine aminotransferase: serC (F3L20_29730).
  2-Pyrone-4,6-dicarboxylate <=> (1E)-4-Oxobut-1-ene-1,2,4-tricarboxylate. 2-Pyrone-4,6-dicarboxylate + H2O <=> (1E)-4-Oxobut-1-ene-1,2,4-tricarboxylate (R04277, EC 3.1.1.57). Catalysed by 2-pyrone-4,6-dicarboxylate lactonase: F3L20_15125.
  2,3,4,5-Tetrahydrodipicolinate <=> N-Succinyl-2-L-amino-6-oxoheptanedioate. Succinyl-CoA + 2,3,4,5-Tetrahydrodipicolinate + H2O <=> CoA + N-Succinyl-2-L-amino-6-oxoheptanedioate (R04365, EC 2.3.1.117). Catalysed by 2,3,4,5-tetrahydropyridine-2,6-dicarboxylate N-succinyltransferase: dapD (F3L20_23110).
  N-Succinyl-LL-2,6-diaminoheptanedioate <=> N-Succinyl-2-L-amino-6-oxoheptanedioate. N-Succinyl-LL-2,6-diaminoheptanedioate + 2-Oxoglutarate <=> N-Succinyl-2-L-amino-6-oxoheptanedioate + L-Glutamate (R04475, EC 2.6.1.17). Catalysed by acetylornithine/N-succinyldiaminopimelate aminotransferase: F3L20_09955; N-succinyldiaminopimelate aminotransferase: F3L20_01075.
  4-Carboxy-4-hydroxy-2-oxoadipate <=> (1E,3E)-4-Hydroxybuta-1,3-diene-1,2,4-tricarboxylate. 4-Carboxy-4-hydroxy-2-oxoadipate <=> (1E)-4-Oxobut-1-ene-1,2,4-tricarboxylate + H2O (R04478, EC 4.2.1.83). Catalysed by 4-oxalmesaconate hydratase: F3L20_15135.
  Chloroacetaldehyde <=> Chloroacetic acid. Chloroacetaldehyde + NAD+ + H2O <=> Chloroacetic acid + NADH + H+ (R05286, EC 1.2.1.3). Catalysed by aldehyde dehydrogenase (NAD+): F3L20_01750, F3L20_04395, F3L20_09300, F3L20_32185, F3L20_33550.
  trans-3-Chloro-2-propene-1-ol <=> trans-3-Chloroallyl aldehyde. trans-3-Chloro-2-propene-1-ol + NAD+ <=> trans-3-Chloroallyl aldehyde + NADH + H+ (R05233, EC 1.1.1.1). Catalysed by alcohol dehydrogenase: F3L20_16855; S-(hydroxymethyl)glutathione dehydrogenase / alcohol dehydrogenase: F3L20_09305; alcohol dehydrogenase, propanol-preferring: F3L20_31915.
  trans-3-Chloroallyl aldehyde <=> trans-3-Chloroacrylic acid. trans-3-Chloroallyl aldehyde + H2O <=> trans-3-Chloroacrylic acid + 2 H+ (R05237, EC 1.2.1.3). Catalysed by aldehyde dehydrogenase (NAD+): F3L20_01750, F3L20_04395, F3L20_09300, F3L20_32185, F3L20_33550.
  cis-3-Chloro-2-propene-1-ol <=> cis-3-Chloroallyl aldehyde. cis-3-Chloro-2-propene-1-ol + NAD+ <=> cis-3-Chloroallyl aldehyde + NADH + H+ (R05234, EC 1.1.1.1). Catalysed by alcohol dehydrogenase: F3L20_16855; S-(hydroxymethyl)glutathione dehydrogenase / alcohol dehydrogenase: F3L20_09305; alcohol dehydrogenase, propanol-preferring: F3L20_31915.
  cis-3-Chloroallyl aldehyde <=> cis-3-Chloroacrylic acid. cis-3-Chloroallyl aldehyde + H2O <=> cis-3-Chloroacrylic acid + 2 H+ (R05238, EC 1.2.1.3). Catalysed by aldehyde dehydrogenase (NAD+): F3L20_01750, F3L20_04395, F3L20_09300, F3L20_32185, F3L20_33550.
  Benzoylacetyl-CoA <=> Benzoyl-CoA. Benzoylacetyl-CoA + CoA <=> Benzoyl-CoA + Acetyl-CoA (R05506, EC 2.3.1.16). Catalysed by acetyl-CoA acyltransferase: F3L20_12310.
  Phenylpropanoate <=> cis-3-(Carboxy-ethyl)-3,5-cyclo-hexadiene-1,2-diol. Phenylpropanoate + Oxygen + NADH + H+ <=> cis-3-(Carboxy-ethyl)-3,5-cyclo-hexadiene-1,2-diol + NAD+ (R06782, EC 1.14.12.19). Catalysed by 3-phenylpropionate/trans-cinnamate dioxygenase ferredoxin reductase component: F3L20_24105.
  1-Hydroxymethylnaphthalene <=> 1-Naphthaldehyde. 1-Hydroxymethylnaphthalene + NAD+ <=> 1-Naphthaldehyde + NADH + H+ (R06917, EC 1.1.1.1). Catalysed by alcohol dehydrogenase: F3L20_16855; S-(hydroxymethyl)glutathione dehydrogenase / alcohol dehydrogenase: F3L20_09305; alcohol dehydrogenase, propanol-preferring: F3L20_31915.
  (2-Naphthyl)methanol <=> 2-Naphthaldehyde. (2-Naphthyl)methanol + NAD+ <=> 2-Naphthaldehyde + NADH + H+ (R06927, EC 1.1.1.1). Catalysed by alcohol dehydrogenase: F3L20_16855; S-(hydroxymethyl)glutathione dehydrogenase / alcohol dehydrogenase: F3L20_09305; alcohol dehydrogenase, propanol-preferring: F3L20_31915.
  Phenylacetonitrile <=> Phenylacetic acid. Phenylacetonitrile + 2 H2O <=> Phenylacetic acid + Ammonia (R07855, EC 3.5.5.1). Catalysed by nitrilase: F3L20_33360.
  Benzonitrile <=> Benzoate. Benzonitrile + 2 H2O <=> Benzoate + Ammonia (R05591, EC 3.5.5.1). Catalysed by nitrilase: F3L20_33360.
  3,24-Dioxocholest-4-en-26-oyl-CoA <=> 3-Oxochol-4-en-24-oyl-CoA. 3,24-Dioxocholest-4-en-26-oyl-CoA + CoA <=> 3-Oxochol-4-en-24-oyl-CoA + Propanoyl-CoA (R13467, EC 2.3.1.16). Catalysed by acetyl-CoA acyltransferase: F3L20_12310.
  3,22-Dioxochol-4-en-24-oyl-CoA <=> 3-Oxopregnene-20-carboxyl-CoA. 3,22-Dioxochol-4-en-24-oyl-CoA + CoA <=> 3-Oxopregnene-20-carboxyl-CoA + Acetyl-CoA (R13471, EC 2.3.1.16). Catalysed by acetyl-CoA acyltransferase: F3L20_12310.
  3-[(3aS,4S,5R,7aS)-5-Hydroxy-7a-methyl-1-oxooctahydro-1H-inden-4-yl]-3-oxopropanoyl-CoA <=> (3aS,4S,5R,7aS)-5-Hydroxy-7a-methyl-1-oxooctahydro-1H-indene-4-carboxyl-CoA + Acetyl-CoA. 3-[(3aS,4S,5R,7aS)-5-Hydroxy-7a-methyl-1-oxooctahydro-1H-inden-4-yl]-3-oxopropanoyl-CoA + CoA <=> (3aS,4S,5R,7aS)-5-Hydroxy-7a-methyl-1-oxooctahydro-1H-indene-4-carboxyl-CoA + Acetyl-CoA (R13479, EC 2.3.1.16). Catalysed by acetyl-CoA acyltransferase: F3L20_12310.
  9-Carboxy-6-methyl-3,7-dioxononanoyl-CoA <=> 7-Carboxy-4-methyl-5-oxoheptanoyl-CoA. 9-Carboxy-6-methyl-3,7-dioxononanoyl-CoA + CoA <=> 7-Carboxy-4-methyl-5-oxoheptanoyl-CoA + Acetyl-CoA (R13483, EC 2.3.1.16). Catalysed by acetyl-CoA acyltransferase: F3L20_12310.

[Modules complete in this genome]
  Pentose phosphate pathway, non-oxidative phase, fructose-6P => ribose-5P (M00007)
  Phosphate acetyltransferase-acetate kinase pathway, acetyl-CoA => acetate (M00579)
  CAM (Crassulacean acid metabolism), dark (M00168)

[Related pathways]
  Glycolysis / Gluconeogenesis; Citrate cycle (TCA cycle); Pentose phosphate pathway; Fructose and mannose metabolism; Ascorbate and aldarate metabolism; Purine metabolism; Glycine, serine and threonine metabolism; Lysine biosynthesis; Lysine degradation; Tyrosine metabolism; Phenylalanine metabolism; Chlorocyclohexane and chlorobenzene degradation; Benzoate degradation; Fluorobenzoate degradation; Inositol phosphate metabolism; Pyruvate metabolism; Dioxin degradation; Xylene degradation; Toluene degradation; Chloroalkane and chloroalkene degradation; Naphthalene degradation; Aminobenzoate degradation; Glyoxylate and dicarboxylate metabolism; Nitrotoluene degradation; Styrene degradation; Methane metabolism; Carbon fixation by Calvin cycle; Other carbon fixation pathways; Vitamin B6 metabolism; Nicotinate and nicotinamide metabolism; Pinene, camphor and geraniol degradation; Nitrogen metabolism; Sulfur metabolism; Caprolactam degradation
